Polycyclic aromatic hydrocarbon degradation in Rickettsia prowazekii str. Dachau
Subsystem of Path2Models BMID000000140536, a genome-scale metabolic model of Rickettsia prowazekii str. Dachau. It holds 1 reaction and 1 gene.
The model assigns no subsystems; reactions are grouped by the KEGG pathway of their KEGG reaction, so a group may be only a fragment of its pathway. Arrows are two-way because the pipeline did not curate directions.

1. Protocatechuate:oxygen 3,4-oxidoreductase (decyclizing), EC 1.13.11.3
   2 H(+) + 3-carboxy-cis,cis-muconate(3-) ⇌ 3,4-dihydroxybenzoate + dioxygen  (intracellular)
   Genes: MA3_01945
   KEGG R01631